One subsystem of Results_151012_glucose_0.25_iMM904_NADcorrected_1127_FTHFLm (tlawrence3/Tasmanian-Devil), a genome-scale metabolic model of Saccharomyces cerevisiae S288C: 14 reactions and 11 genes.
The model file names no subsystems; reactions are grouped by the subsystem or pathway that their identifiers have in BiGG, VMH, KEGG or MetaCyc, so a group may be only a fragment of its pathway.

- 4 4 dimethylcholesta 8 14 24 trienol + H + Nicotinamide adenine dinucleotide phosphate reduced => 4 4 dimethylzymosterol + NADP+ in the cytosol. C 14 sterol reductase, encoded by ERG24 [YNL280C].
- 4 4 dimethylzymosterol + 3 H + 3 Nicotinamide adenine dinucleotide phosphate reduced + 3 O2 => 4 Methylzymosterol intermediate 1 + 4 H2O + 3 NADP+ in the cytosol. C 4 sterol methyl oxidase  4 4 dimethylzymosterol, encoded by ERG25 [YGR060W].
- 4 Methylzymosterol intermediate 1 + NAD+ => 4 Methylzymosterol intermediate 2 + CO2 + H + Nicotinamide adenine dinucleotide reduced in the cytosol. C 3 sterol dehydrogenase  4 methylzymosterol (EC 5.3.3.1), encoded by ERG26 [YGL001C].
- 4 Methylzymosterol intermediate 2 + H + Nicotinamide adenine dinucleotide phosphate reduced => 4_methylzymosterol + NADP+ in the cytosol. C 3 sterol keto reductase  4 methylzymosterol (EC 1.1.1.270), encoded by ERG27 [YLR100W].
- 4_methylzymosterol + 3 H + 3 Nicotinamide adenine dinucleotide phosphate reduced + 3 O2 => 4 H2O + 3 NADP+ + zymosterol intermediate 1 in the cytosol. C 4 sterol methyl oxidase  4 methylzymosterol, encoded by ERG25 [YGR060W].
- NAD+ + zymosterol intermediate 1 => CO2 + H + Nicotinamide adenine dinucleotide reduced + zymosterol intermediate 2 in the cytosol. C 3 sterol dehydrogenase  zymosterol (EC 5.3.3.1), encoded by ERG26 [YGL001C].
- H + Nicotinamide adenine dinucleotide phosphate reduced + zymosterol intermediate 2 => NADP+ + zymosterol in the cytosol. C 3 sterol keto reductase  zymosterol, encoded by ERG27 [YLR100W].
- S Adenosyl L methionine + O2 + zymosterol => S Adenosyl L homocysteine + Ergosta 5 7 22 24 28 tetraen 3beta ol + 2 H2O + H in the cytosol. Cholestenol delta isomerase  lumped reaction (EC 5.3.3.5), no gene assigned.
- S Adenosyl L methionine + zymosterol => S Adenosyl L homocysteine + fecosterol + H in the cytosol. S adenosyl methionine delta 24 sterol c methyltransferase (EC 2.1.1.41), encoded by ERG6 [YML008C].
- fecosterol => episterol in the cytosol. C 8 sterol isomerase, encoded by ERG2 [YMR202W].
- episterol + H + Nicotinamide adenine dinucleotide phosphate reduced + O2 => ergosta 5 7 24 28 trienol + 2 H2O + NADP+ in the cytosol. C 5 sterol desaturase, encoded by ERG3 [YLR056W].
- ergosta 5 7 24 28 trienol + H + Nicotinamide adenine dinucleotide phosphate reduced + O2 => Ergosta 5 7 22 24 28 tetraen 3beta ol + 2 H2O + NADP+ in the cytosol. C 22 sterol desaturase  NADP, encoded by ERG5 [YMR015C] and NCP1 [YHR042W].
- S Squalene 2 3 epoxide => Lanosterol in the cytosol. Lanosterol synthase (EC 5.4.99.7), encoded by ERG7 [YHR072W].
- 2 Farnesyl_diphosphate + H + Nicotinamide adenine dinucleotide phosphate reduced => NADP+ + 2 Diphosphate + Squalene in the cytosol. Squalene synthase (EC 2.5.1.21), encoded by ERG9 [YHR190W].

Genes: ERG24, ERG5, NCP1, ERG26, ERG27, ERG25, ERG3, ERG2, ERG7, ERG6, ERG9

Subsystem: Sterol Metabolism